NT5040 (franciscozorrilla/melanie_screen_GEMs): Amino Acid Metabolism
Organism: an organism or community that the file does not name
8 reactions and 9 genes.
The model file names no subsystems; reactions are grouped by the subsystem or pathway that their identifiers have in BiGG, VMH, KEGG or MetaCyc, so a group may be only a fragment of its pathway.

1. Carboxyspermidine dehydrogenase (CSPMDDH), EC 1.5.1.43
   L-Aspartate 4-semialdehyde + H+ + NADPH + Putrescine → H2O + NADP+ + Carboxyspermidine  (cytosol)
   Genes: NZ_DS499549_1_88

2. Carboxynorspermidine decarboxylase (CSPMDDC), EC 4.1.1.96
   H+ + Carboxyspermidine → CO2 + Spermidine  (cytosol)
   Genes: NZ_DS499514_1_21

3. LL-diaminopimelate aminotransferase (LDAPAT), EC 2.6.1.83
   LL-2,6-Diaminoheptanedioate + 2-Oxoglutarate → L-Glutamate + H+ + H2O + 2,3,4,5-Tetrahydrodipicolinate  (cytosol)
   Genes: NZ_DS499545_1_47

4. Ornithine transacetylase (ORNTAC), EC 2.3.1.35
   N2-Acetyl-L-ornithine + L-Glutamate ⇌ N-Acetyl-L-glutamate + Ornithine  (cytosol)
   Genes: NZ_DS499516_1_25

5. Phenylacetate-CoA ligase (hydroxyphenylacetate) (PACCOAL2), EC 6.2.1.-
   ATP + CoA + 4-Hydroxyphenylacetate → AMP + Diphosphate + 4 Hydroxyphenylacetyl CoA C29H42N7O18P3S  (cytosol)
   Genes: NZ_DS499516_1_230 or NZ_DS499532_1_28 or NZ_DS499539_1_32

6. Phenylacetate-CoA ligase (indoleacetate) (PACCOAL3)
   ATP + CoA + Indole 3 acetate → AMP + Diphosphate + S-2-(indol-3-yl)acetyl-CoA  (cytosol)
   Genes: NZ_DS499516_1_230 or NZ_DS499532_1_28 or NZ_DS499539_1_32

7. Pyridoxal-5-phosphate synthase (PLPS)
   Glyceraldehyde 3-phosphate + L-Glutamine + Alpha-D-Ribose 5-phosphate → L-Glutamate + H+ + 3 H2O + Phosphate + Pyridoxal 5'-phosphate  (cytosol)
   Genes: NZ_DS499546_1_65 and NZ_DS499546_1_66

8. Phosphoserine:homoserine phosphotransferase (STPT1)
   L-Homoserine + O-Phospho-L-serine → O-Phospho-L-homoserine + L-Serine  (cytosol)

Genes: NZ_DS499514_1_21, NZ_DS499549_1_88, NZ_DS499545_1_47, NZ_DS499516_1_25, NZ_DS499516_1_230, NZ_DS499532_1_28, NZ_DS499539_1_32, NZ_DS499546_1_65, NZ_DS499546_1_66